Unassigned in Escherichia coli NC101
Subsystem of AGORA2 Escherichia coli NC101, a genome-scale metabolic model of Escherichia coli NC101, version 2.01. It holds 5 reactions and 10 genes.

1. Propanoate:CoA ligase (AMP-forming) irreversible
   ATP + proton + Propionate -> Propinol adenylate + Diphosphate  (cytosol)
   Genes: WP_000078222.1 or ECNC101_RS04810

2. Propinol Adenylate:Coa Ligase (AMP-Forming) Ec:6.2.1.17 Ec:6.2.1.1
   Propinol adenylate + Coenzyme A <-> AMP + proton + Propanoyl-CoA  (cytosol)
   Genes: ECNC101_RS04810 or WP_000078222.1
   MetaNetX MNXR5630

3. ATP:(R)-Glycerate 3-Phosphotransferase Ec:2.7.1.31
   ATP + D-glycerate -> 3-Phospho-D-glycerate + ADP + proton  (cytosol)
   Genes: (ECNC101_RS06360 or WP_000706582.1 or ECNC101_RS18255 or WP_001350199.1) or (ECNC101_RS16435 or ECNC101_RS11255 or WP_001350223.1)
   MetaNetX MNXR2756

4. Isocitrate:NADP+ Oxidoreductase (Decarboxylating) Ec:1.1.1.42
   Isocitrate + Nicotinamide adenine dinucleotide phosphate <-> oxalatosuccinate(3-) + proton + Nicotinamide adenine dinucleotide phosphate - reduced  (cytosol)
   Genes: ECNC101_RS13565
   KEGG R01899; MetaNetX MNXR105340

5. Oxalosuccinate:NADP+ Oxidoreductase (Decarboxylating) Ec:1.1.1.42
   oxalatosuccinate(3-) + proton -> 2-Oxoglutarate + Carbon dioxide  (cytosol)
   Genes: ECNC101_RS13565
   KEGG R00268; MetaNetX MNXR105305

Genes: ECNC101_RS13565, ECNC101_RS04810, WP_000078222.1, ECNC101_RS06360, WP_000706582.1, ECNC101_RS18255, WP_001350199.1, ECNC101_RS16435, ECNC101_RS11255, WP_001350223.1